Carotenoid biosynthesis in Bacteroidales bacterium UBA2930
Subsystem of 1950469.0 (lanl/friendlyNets), a genome-scale metabolic model of Bacteroidales bacterium UBA2930. It holds 3 reactions and 1 gene.
The model file names no subsystems; reactions are grouped by the subsystem or pathway that their identifiers have in BiGG, VMH, KEGG or MetaCyc, so a group may be only a fragment of its pathway.

- 2 Geranylgeranyl diphosphate → PPi + H+ + Prephytoene diphosphate in the cytosol. Geranylgeranyl-diphosphate:geranylgeranyl-diphosphate geranylgeranyltransferase (EC 2.5.1.32, 2.5.1.99), encoded by MDA3821749.1.
- Prephytoene diphosphate → 15-cis-Phytoene + PPi + H+ in the cytosol. prephytoene diphosphate:geranylgeranyl-diphosphate geranylgeranyltransferase (EC 2.5.1.32), encoded by MDA3821749.1.
- Prephytoene diphosphate → Phytoene + PPi + H+ in the cytosol. prephytoene diphosphate:geranylgeranyl-diphosphate geranylgeranyltransferase (EC 2.5.1.32), encoded by MDA3821749.1.